Ubiquinone and other pterpenoids biosynthesis in an organism or community that the file does not name
Subsystem of ModelinRefCondition_dtmp (SystemsBioinformatics/cbmpy), a genome-scale metabolic model of an organism or community that the file does not name. It holds 7 reactions.
The model file names no subsystems; reactions are grouped by the subsystem or pathway that their identifiers have in BiGG, VMH, KEGG or MetaCyc, so a group may be only a fragment of its pathway.

1. 1,4-dihydroxy-2-naphthoate phytyltransferase
   2 Oxidized ferredoxin + Phytyl diphosphate + 1,4-Dihydroxy-2-naphthoate => H+ + CO2 + Diphosphate + 2 Reduced ferredoxin + Demethylphylloquinone  (cytosol)

2. homogenitisate phytyltransferase, EC 2.5.1.115
   H+ + Homogentisate + Phytyl diphosphate => CO2 + Diphosphate + 2-Methyl-6-phytylquinol  (cytosol)

3. tocopherol cyclase (d), EC 5.5.1.24
   2-Methyl-6-phytylquinol => delta-Tocopherol  (cytosol)

4. tocopherol O-methyltransferase(2), EC 2.1.1.95
   S-Adenosyl-L-methionine + delta-Tocopherol <=> H+ + S-Adenosyl-L-homocysteine + beta-Tocopherol  (cytosol)

5. 2-methyl-6-phytylbenzoquinone methyltransferase, EC 2.1.1.295
   S-Adenosyl-L-methionine + 2-Methyl-6-phytylquinol <=> H+ + S-Adenosyl-L-homocysteine + 2,3-Dimethyl-5-phytylquinol  (cytosol)

6. tocopherol cyclase (g), EC 5.5.1.24
   2,3-Dimethyl-5-phytylquinol <=> gamma-Tocopherol  (cytosol)

7. tocopherol O-methyltransferase, EC 2.1.1.95
   S-Adenosyl-L-methionine + gamma-Tocopherol <=> H+ + S-Adenosyl-L-homocysteine + alpha-Tocopherol  (cytosol)